One subsystem of filtered-Reactions.tbl (DriesClose/Validation-PaRMMoSaHN), a genome-scale metabolic model of an organism or community that the file does not name: 22 reactions and 2 genes.

- ATP + Cytidine → H+ + ADP + CMP in the cytosol. ATP:cytidine 5'-phosphotransferase (EC 2.7.1.48), encoded by MAHDIM_09355. KEGG R00513; MetaNetX MNXR97041.
- UTP + Cytidine → H+ + UDP + CMP in the cytosol. UTP:cytidine 5'-phosphotransferase (EC 2.7.1.48), encoded by MAHDIM_09355. KEGG R00516; MetaNetX MNXR105173.
- GTP + Cytidine → H+ + GDP + CMP in the cytosol. GTP:cytidine 5'-phosphotransferase (EC 2.7.1.48), encoded by MAHDIM_09355. KEGG R00517; MetaNetX MNXR97042.
- Cytidine + ITP → H+ + CMP + IDP in the cytosol. ITP:cytidine 5'-phosphotransferase (EC 2.7.1.48), encoded by MAHDIM_09355. KEGG R00962; MetaNetX MNXR100885.
- Cytidine + dATP → H+ + CMP + dADP in the cytosol. dATP:cytidine 5'-phosphotransferase (EC 2.7.1.48), encoded by MAHDIM_09355. KEGG R01548; MetaNetX MNXR97172.
- H2O + H+ + Cytidine → NH3 + Uridine in the cytosol. Cytidine aminohydrolase (EC 3.5.4.5, 3.5.4.14), encoded by MAHDIM_07835. KEGG R01878; MetaNetX MNXR97039.
- ATP + Uridine → H+ + ADP + UMP in the cytosol. ATP:uridine 5'-phosphotransferase (EC 2.7.1.48), encoded by MAHDIM_09355. KEGG R00964; MetaNetX MNXR105162.
- UTP + Uridine → H+ + UDP + UMP in the cytosol. UTP:uridine 5'-phosphotransferase (EC 2.7.1.48), encoded by MAHDIM_09355. KEGG R00967; MetaNetX MNXR105177.
- GTP + Uridine → H+ + UMP + GDP in the cytosol. GTP:uridine 5'-phosphotransferase (EC 2.7.1.48), encoded by MAHDIM_09355. KEGG R00968; MetaNetX MNXR105163.
- ITP + Uridine → H+ + UMP + IDP in the cytosol. ITP:uridine 5'-phosphotransferase (EC 2.7.1.48), encoded by MAHDIM_09355. KEGG R00970; MetaNetX MNXR105164.
- Uridine + dATP → H+ + UMP + dADP in the cytosol. dATP:uridine 5'-phosphotransferase (EC 2.7.1.48), encoded by MAHDIM_09355. KEGG R01549; MetaNetX MNXR97177.
- Uridine + dGTP → H+ + UMP + dGDP in the cytosol. dGTP:uridine 5'-phosphotransferase (EC 2.7.1.48), encoded by MAHDIM_09355. KEGG R01880; MetaNetX MNXR97351.
- Uridine + TTP → H+ + UMP + dTDP in the cytosol. dTTP:uridine 5'-phosphotransferase (EC 2.7.1.48), encoded by MAHDIM_09355. KEGG R02097; MetaNetX MNXR97811.
- Uridine + dCTP → H+ + UMP + dCDP in the cytosol. dCTP:uridine 5'-phosphotransferase (EC 2.7.1.48), encoded by MAHDIM_09355. KEGG R02327; MetaNetX MNXR97206.
- Uridine + dUTP → H+ + UMP + dUDP in the cytosol. dUTP:uridine 5'-phosphotransferase (EC 2.7.1.48), encoded by MAHDIM_09355. KEGG R02332; MetaNetX MNXR97823.
- Cytidine + dGTP → H+ + CMP + dGDP in the cytosol. dGTP:cytidine 5'-phosphotransferase (EC 2.7.1.48), encoded by MAHDIM_09355. KEGG R02091; MetaNetX MNXR97326.
- Cytidine + TTP → H+ + CMP + dTDP in the cytosol. dTTP:cytidine 5'-phosphotransferase (EC 2.7.1.48), encoded by MAHDIM_09355. KEGG R02096; MetaNetX MNXR97808.
- Cytidine + dCTP → H+ + CMP + dCDP in the cytosol. dCTP:cytidine 5'-phosphotransferase (EC 2.7.1.48), encoded by MAHDIM_09355. KEGG R02371; MetaNetX MNXR97200.
- Cytidine + dUTP → H+ + CMP + dUDP in the cytosol. dUTP:cytidine 5'-phosphotransferase (EC 2.7.1.48), encoded by MAHDIM_09355. KEGG R02372; MetaNetX MNXR97821.
- H2O + H+ + Deoxycytidine → NH3 + Deoxyuridine in the cytosol. Deoxycytidine aminohydrolase (EC 3.5.4.5, 3.5.4.14), encoded by MAHDIM_07835. KEGG R02485; MetaNetX MNXR97207.
- H2O + H+ + 5'-Deoxy-5-fluorocytidine → NH3 + Doxifluridine in the cytosol. 5'-deoxy-5-fluorocytidine aminohydrolase (EC 3.5.4.5, 3.5.4.14), encoded by MAHDIM_07835. KEGG R08221; MetaNetX MNXR111785.
- ATP + 5-Fluorouridine → ADP + 5-Fluorouridine monophosphate in the cytosol. ATP:5-fluorouridine 5'-phosphotransferase (EC 2.7.1.48), encoded by MAHDIM_09355. KEGG R08232; MetaNetX MNXR111792.

Subsystem: pyrimidine ribonucleosides salvage I